One subsystem of Lactobacillus agilis strain UMNLA3 (Tjmoutinho/Lactobacillus), a genome-scale metabolic model of Ligilactobacillus agilis: 7 reactions and 5 genes.
The model file names no subsystems; reactions are grouped by the subsystem or pathway that their identifiers have in BiGG, VMH, KEGG or MetaCyc, so a group may be only a fragment of its pathway.

- H2O + NAD + D-Erythrose4-phosphate -> NADH + 2 H+ + 4-Phosphoerythronate in the cytosol. D-erythrose 4-phosphate:NAD+ oxidoreductase (EC 1.2.1.72), encoded by 1601_._12_._peg_._333.
- ATP + Pyridoxal <-> ADP + Pyridoxal phosphate + H+ in the cytosol. ATP:pyridoxal 5'-phosphotransferase (EC 2.7.1.35), encoded by 1601_._12_._peg_._1002 or 1601_._12_._peg_._1911.
- H2O + 4-(Phosphonooxy)-threonine -> Phosphate + 4-Hydroxy-L-threonine in the cytosol. O-Phospho-4-hydroxy-L-threonine phospho-lyase (adding water) (EC 4.2.3.1), encoded by 1601_._12_._peg_._1909.
- ATP + Pyridoxol <-> ADP + H+ + Pyridoxine phosphate in the cytosol. ATP:pyridoxine 5'-phosphotransferase (EC 2.7.1.-, 2.7.1.35), encoded by 1601_._12_._peg_._1002 or 1601_._12_._peg_._1911.
- ATP + PM <-> ADP + H+ + Pyridoxamine phosphate in the cytosol. ATP:pyridoxal 5'-phosphotransferase (EC 2.7.1.35), encoded by 1601_._12_._peg_._1002 or 1601_._12_._peg_._1911.
- 2-Oxoglutarate + 4-(Phosphonooxy)-threonine <-> L-Glutamate + 2-Oxo-3-hydroxy-4-phosphobutanoate in the cytosol. O-Phospho-4-hydroxy-L-threonine:2-oxoglutarate aminotransferase (EC 2.6.1.52), encoded by 1601_._12_._peg_._1346.
- L-Glutamine + Glyceraldehyde3-phosphate + D-Ribulose5-phosphate -> 3 H2O + Phosphate + Pyridoxal phosphate + L-Glutamate + H+ in the cytosol. Pyridoxal 5-phosphate synthase, no gene assigned.

Genes: 1601_._12_._peg_._333, 1601_._12_._peg_._1002, 1601_._12_._peg_._1911, 1601_._12_._peg_._1909, 1601_._12_._peg_._1346

Subsystem: Vitamin B6 metabolism